# Cardiolipin Biosynthesis CL(i-15:0/18:0/20:0/25:0) (SMP0320743)

Organism: Mus musculus
Category: Metabolite Pathway / Metabolic

## Reactions among these elements
1. Dihydroxyacetone phosphate + NADH => Glycerol 3-phosphate + NAD; catalyst: Glycerol-3-phosphate dehydrogenase [NAD(+)], cytoplasmic (Gpd1)
2. Isopentadecanoyl-CoA + Glycerol 3-phosphate => Coenzyme A + LysoPA(i-15:0/0:0); catalyst: Glycerol-3-phosphate acyltransferase

## Proteins
Glycerol-3-phosphate dehydrogenase [NAD(+)], cytoplasmic (Gpd1, P13707); Glycerol-3-phosphate dehydrogenase [NAD(+)], cytoplasmic (Gpd1, Q5DTS5); 1-Acyl-sn-glycerol-3-phosphate acyltransferase epsilon (Agpat5, Q9D1E8); 1-acyl-sn-glycerol-3-phosphate acyltransferase epsilon (Agpat5, Q8CGN6); Phosphatidate cytidylyltransferase 2 (Cds2, Q99L43); Phosphatidate cytidylyltransferase 2 (Cds2, Q6NSU1); CDP-diacylglycerol--glycerol-3-phosphate 3-phosphatidyltransferase, mitochondrial (Pgs1, Q8BHF7); CDP-diacylglycerol--glycerol-3-phosphate 3-phosphatidyltransferase, mitochondrial (Pgs1, Q8R4R7); Phosphatidylglycerophosphatase and protein-tyrosine phosphatase 1 (Ptpmt1, Q66GT5); Phosphatidylglycerophosphatase and protein-tyrosine phosphatase 1 (Ptpmt1, Q9D622); Glycerol-3-phosphate acyltransferase; Cardiolipin synthase

## Genes in the diagram
Gpam, Crls1

## Metabolites
CDP-DG(20:0/25:0); Coenzyme A; Cytidine monophosphate; Cytidine triphosphate; Dihydroxyacetone phosphate; Glycerol 3-phosphate; Hydrogen Ion; Isopentadecanoyl-CoA; LysoPA(i-15:0/0:0); NAD; NADH; PA(i-15:0/18:0); PG(16:0/16:0); Phosphate; Pyrophosphate; Stearoyl-CoA; Water

## Description
Cardiolipin (CL) is an important component of the inner mitochondrial membrane where it constitutes about 20% of the total lipid composition. It is essential for the optimal function of numerous enzymes that are involved in mitochondrial energy metabolism (Wikipedia). Cardiolipin biosynthesis occurs mainly in the mitochondria, but there also exists an alternative synthesis route for CDP-diacylglycerol that takes place in the endoplasmic reticulum. This second route may supplement this pathway. All membrane-localized enzymes are coloured dark green in the image. First, dihydroxyacetone phosphate (or glycerone phosphate) from glycolysis is used by the cytosolic enzyme glycerol-3-phosphate dehydrogenase [NAD(+)] to synthesize sn-glycerol 3-phosphate. Second, the mitochondrial outer membrane enzyme glycerol-3-phosphate acyltransferase esterifies an acyl-group to the sn-1 position of sn-glycerol 3-phosphate to form 1-acyl-sn-glycerol 3-phosphate (lysophosphatidic acid or LPA). Third, the enzyme 1-acyl-sn-glycerol-3-phosphate acyltransferase converts LPA into phosphatidic acid (PA or 1,2-diacyl-sn-glycerol 3-phosphate) by esterifying an acyl-group to the sn-2 position of the glycerol backbone. PA is then transferred to the inner mitochondrial membrane to continue cardiolipin synthesis. Fourth, magnesium-dependent phosphatidate cytidylyltransferase catalyzes the conversion of PA into CDP-diacylglycerol. Fifth, CDP-diacylglycerol--glycerol-3-phosphate 3-phosphatidyltransferase synthesizes phosphatidylglycerophosphate (PGP). Sixth, phosphatidylglycerophosphatase and protein-tyrosine phosphatase dephosphorylates PGP to form phosphatidylglycerol (PG). Last, cardiolipin synthase catalyzes the synthesis of cardiolipin by transferring a phosphatidyl group from a second CDP-diacylglycerol to PG. It requires a divalent metal cation cofactor.

## References
PMID 3027100, PMID 3755721, PMID 3015943, PMID 1721057, PMID 16682971, PMID 16141072